iCZ870_CGXII (zhangxinyuya/ecCZ870): Nucleotide Salvage Pathway
Organism: an organism or community that the file does not name
3 reactions and 3 genes.
The model file names no subsystems; reactions are grouped by the subsystem or pathway that their identifiers have in BiGG, VMH, KEGG or MetaCyc, so a group may be only a fragment of its pathway.

1. Gp4G hydrolase
   H2O + GppppG → 2 GDP  (cytosol)
   Genes: CEY17_RS05625 and CEY17_RS05620
   Rhea 30206; MetaNetX MNXR100398

2. Nucleoside triphosphate pyrophosphorylase (datp); datp pyrophosphorylase, EC 3.6.1.19
   H2O + dATP → PPi + 2 H+ + dAMP  (cytosol)
   Genes: CEY17_RS12760
   Rhea 28337; MetaNetX MNXR97173

3. ATP amine hydrolysis (spontaneous), EC 3.5.4.18
   H2O + ATP + H+ → NH3 + ITP  (cytosol)
   Rhea 13040; KEGG R00088; MetaNetX MNXR96130

Genes: CEY17_RS05625, CEY17_RS05620, CEY17_RS12760